Path2Models BMID000000142149: Biotin metabolism
Organism: Helicobacter pylori Aklavik117
16 reactions and 10 genes.
The model assigns no subsystems; reactions are grouped by the KEGG pathway of their KEGG reaction, so a group may be only a fragment of its pathway. Arrows are two-way because the pipeline did not curate directions.

1. Biotinyl-5'-AMP:apo-[carboxylase] ligase (AMP-forming) (MNXR48741_i), EC 6.3.4.10, 6.3.4.11, 6.3.4.15, 6.3.4.9
   H(+) + AMP + Holo-[carboxylase] <-> biotinyl-5'-AMP + Apo-[carboxylase]  (intracellular)
   Genes: HPAKL117_05365

2. biotin:CoA ligase (AMP-forming) (MNXR934_i), EC 6.2.1.11, 6.3.4.10, 6.3.4.11, 6.3.4.15, 6.3.4.9
   H(+) + ATP + biotin <-> diphosphate(3-) + biotinyl-5'-AMP  (intracellular)
   Genes: HPAKL117_05365

3. 7,8-Diaminononanoate:carbon-dioxide cyclo-ligase (MNXR1455_i), EC 6.3.3.3
   3 H(+) + dethiobiotin(1-) + ADP + phosphate <-> 7,8-diaminononanoate cation + CO(2) + ATP  (intracellular)
   Genes: HPAKL117_00125

4. 6-Carboxyhexanoyl-CoA:L-alanine C-carboxyhexanoyltransferase (decarboxylating) (MNXR733_i), EC 2.3.1.47
   H(+) + L-alanine zwitterion + pimeloyl-CoA(5-) <-> 8-amino-7-oxononanoic acid zwitterion + CoA + CO(2)  (intracellular)
   Genes: HPAKL117_02830

5. S-Adenosyl-L-methionine:8-amino-7-oxononanoate aminotransferase (MNXR700_i), EC 2.6.1.62
   8-amino-7-oxononanoic acid zwitterion + S-adenosyl-L-methionine <-> 7,8-diaminononanoate cation + S-adenosyl-4-methylthio-2-oxobutanoate  (intracellular)
   Genes: HPAKL117_04670

6. RXN-11484.c (MNXR61376_i), EC 2.3.1.47
   8-amino-7-oxononanoic acid zwitterion + CO(2) + holo-[acyl-carrier protein] <-> Pimelyl-[acyl-carrier protein] + L-alanine zwitterion  (intracellular)
   Genes: HPAKL117_02830

7. glutaryl-[acp]-methyl-ester:malonyl-[acyl-carrier protein] C-acyltransferase (decarboxylating) (MNXR61371_i), EC 2.3.1.179, 2.3.1.41
   CO(2) + holo-[acyl-carrier protein] + 3-Ketopimeloyl-[acp] methyl ester <-> carboxyacetyl-[acyl-carrier protein] + Glutaryl-[acp] methyl ester  (intracellular)
   Genes: HPAKL117_02635

8. glutaryl-[acp]-methyl-ester:NADP+ oxidoreductase (MNXR61370_i), EC 1.3.1.10
   H(+) + NADPH + Enoylglutaryl-[acp] methyl ester <-> NADP(+) + Glutaryl-[acp] methyl ester  (intracellular)
   Genes: HPAKL117_00970

9. 3-hydroxyglutaryl-[acp]-methyl-ester:NADP+ oxidoreductase (MNXR61368_i), EC 1.1.1.100
   H(+) + NADPH + 3-Ketoglutaryl-[acp] methyl ester <-> NADP(+) + 3-Hydroxyglutaryl-[acp] methyl ester  (intracellular)
   Genes: HPAKL117_02645

10. 3-hydroxyglutaryl-[acp]-methyl-ester hydro-lyase (MNXR61369_i), EC 4.2.1.59
   H2O + Enoylglutaryl-[acp] methyl ester <-> 3-Hydroxyglutaryl-[acp] methyl ester  (intracellular)
   Genes: HPAKL117_06565

11. 3-hydroxypimeloyl-[acp]-methyl-ester:NADP+ oxidoreductase (MNXR61372_i), EC 1.1.1.100
   H(+) + NADPH + 3-Ketopimeloyl-[acp] methyl ester <-> NADP(+) + 3-Hydroxypimeloyl-[acp] methyl ester  (intracellular)
   Genes: HPAKL117_02645

12. 3-hydroxypimeloyl-[acp]-methyl-ester hydro-lyase (MNXR61373_i), EC 4.2.1.59
   H2O + Enoylpimeloyl-[acp] methyl ester <-> 3-Hydroxypimeloyl-[acp] methyl ester  (intracellular)
   Genes: HPAKL117_06565

13. pimelyl-[acyl-carrier protein]-methyl-ester:NADP+ oxidoreductase (MNXR61374_i), EC 1.3.1.10
   H(+) + NADPH + Enoylpimeloyl-[acp] methyl ester <-> Pimelyl-[acyl-carrier protein] methyl ester + NADP(+)  (intracellular)
   Genes: HPAKL117_00970

14. S-adenosyl-L-methionine:malonyl-CoA O-methyltransferase (MNXR61181_i), EC 2.1.1.197
   H(+) + S-adenosyl-L-homocysteine + Malonyl-[acp] methyl ester <-> S-adenosyl-L-methionine + carboxyacetyl-[acyl-carrier protein]  (intracellular)
   Genes: HPAKL117_05950

15. dethiobiotin:sulfur sulfurtransferase (MNXR59220_i), EC 2.8.1.6
   2 H(+) + dethiobiotin(1-) + 2 S-adenosyl-L-methionine + 2 e(-) + a sulfur acceptor <-> biotin + 2 5'-deoxyadenosine + 2 L-methionine zwitterion  (intracellular)
   Genes: HPAKL117_07530

16. malonyl-[acyl-carrier protein]-methyl-ester:malonyl-[acyl-carrier protein] C-acyltransferase (MNXR61367_i), EC 2.3.1.179, 2.3.1.41
   CO(2) + holo-[acyl-carrier protein] + 3-Ketoglutaryl-[acp] methyl ester <-> carboxyacetyl-[acyl-carrier protein] + Malonyl-[acp] methyl ester  (intracellular)
   Genes: HPAKL117_02635